# Aminobenzoate degradation - Burkholderia thailandensis E264
KEGG pathway bte00627
Organism: Burkholderia thailandensis E264 (Prokaryotes > Bacteria > Betaproteobacteria > Burkholderia)
Derived from the reference map by orthology, which does not show that the pathway is active here.
Class: Metabolism > Xenobiotics biodegradation and metabolism

Anthranilate degradation, anthranilate => catechol (module M00637, complete in this genome):
(1) Anthranilate => Catechol. Anthranilate + Oxygen + NADH + H+ <=> Catechol + Ammonia + CO2 + NAD+ (R00823, EC 1.14.12.1). Catalysed by anthranilate 1,2-dioxygenase large subunit: BTH_II0488; anthranilate 1,2-dioxygenase small subunit: BTH_II0489; anthranilate 1,2-dioxygenase ferredoxin component: BTH_II0490; anthranilate 1,2-dioxygenase ferredoxin reductase component: BTH_II0491. Alternatively: Anthranilate + Oxygen + NADPH + H+ <=> Catechol + Ammonia + CO2 + NADP+ (R00825, EC 1.14.12.1). Catalysed by anthranilate 1,2-dioxygenase large subunit: BTH_II0488; anthranilate 1,2-dioxygenase small subunit: BTH_II0489; anthranilate 1,2-dioxygenase ferredoxin component: BTH_II0490; anthranilate 1,2-dioxygenase ferredoxin reductase component: BTH_II0491.

Further reactions:
  Anthranilate => Anthraniloyl-CoA. ATP + Anthranilate + CoA <=> AMP + Diphosphate + Anthraniloyl-CoA (R00982, EC 6.2.1.32). Catalysed by 2-aminobenzoate-CoA ligase: BTH_II1935.
  Benzoyl phosphate => Benzoate. Benzoyl phosphate + H2O <=> Benzoate + Orthophosphate (R01421, EC 3.6.1.7). Catalysed by acylphosphatase: BTH_II2240.
  4-Hydroxybenzaldehyde => 4-Hydroxybenzoate. 4-Hydroxybenzaldehyde + NAD+ + H2O <=> 4-Hydroxybenzoate + NADH + H+ (R01293, EC 1.2.1.28). Catalysed by benzaldehyde dehydrogenase (NAD): BTH_I0706.
  4-Hydroxyphenylglyoxylate => 4-Hydroxybenzaldehyde. 4-Hydroxyphenylglyoxylate <=> 4-Hydroxybenzaldehyde + CO2 (R02672, EC 4.1.1.7). Catalysed by benzoylformate decarboxylase: BTH_I0705.
  alpha-Oxo-benzeneacetic acid => Benzaldehyde. alpha-Oxo-benzeneacetic acid <=> Benzaldehyde + CO2 (R01764, EC 4.1.1.7). Catalysed by benzoylformate decarboxylase: BTH_I0705.
  Benzaldehyde => Benzoate. Benzaldehyde + NAD+ + H2O <=> Benzoate + NADH + H+ (R01419, EC 1.2.1.28). Catalysed by benzaldehyde dehydrogenase (NAD): BTH_I0706.
  Phenol => 4-Hydroxybenzoate. 4-Hydroxybenzoate <=> Phenol + CO2 (R01238, EC 4.1.1.61). Catalysed by flavin prenyltransferase: BTH_I2933.
  Crotonoyl-CoA => (S)-3-Hydroxybutanoyl-CoA. (S)-3-Hydroxybutanoyl-CoA <=> Crotonoyl-CoA + H2O (R03026, EC 4.2.1.17). Catalysed by enoyl-CoA hydratase: BTH_I2899.
  Thiobenzamide => Thiobenzamide S-oxide. Thiobenzamide + Oxygen + NADPH + H+ <=> Thiobenzamide S-oxide + NADP+ + H2O (R07836, EC 1.14.13.-). Catalysed by monooxygenase: BTH_II0403.
  Thiobenzamide S-oxide => Thiobenzamide S,S-dioxide. Thiobenzamide S-oxide + NADPH + H+ + Oxygen <=> Thiobenzamide S,S-dioxide + NADP+ + H2O (R07837, EC 1.14.13.-). Catalysed by monooxygenase: BTH_II0403.
  Benzamide => Benzoate. Benzamide + H2O <=> Benzoate + Ammonia (R05590, EC 3.5.1.4). Catalysed by amidase: BTH_I1032, BTH_I3161, BTH_II0320, BTH_II0721, BTH_II1476, BTH_II1486, BTH_II2331.

Modules complete in this genome:
  Anthranilate degradation, anthranilate => catechol (M00637)
